Toluene degradation in Parvularcula bermudensis (strain ATCC BAA-594 / HTCC2503 / KCTC 12087)
Subsystem of Path2Models BMID000000141572, a genome-scale metabolic model of Parvularcula bermudensis (strain ATCC BAA-594 / HTCC2503 / KCTC 12087). It holds 4 reactions and 5 genes.
The model assigns no subsystems; reactions are grouped by the KEGG pathway of their KEGG reaction, so a group may be only a fragment of its pathway. Arrows are two-way because the pipeline did not curate directions.

- H2O + 3-phenylphenol + NADP(+) ⇌ H(+) + dioxygen + NADPH + toluene in the intracellular. Toluene,NADPH:oxogen oxidoreductase (3-hydroxylating) (EC 1.14.13.-), encoded by PB2503_03352. KEGG R03562.
- H(+) + NADH(2-) + dioxygen + toluene ⇌ toluene-cis-1,2-dihydrodiol + NAD(+) in the intracellular. toluene,NADH:oxygen oxidoreductase (1,2-hydroxylating) (EC 1.14.12.11), encoded by PB2503_11479. KEGG R03559.
- H2O + (E)-2-benzylidenesuccinyl-CoA(5-) ⇌ 2-carboxymethyl-3-hydroxyphenylpropionyl-CoA in the intracellular. R05599 (EC 4.2.1.-), encoded by MetaCyc_GI0G_260_MONOMER or MetaCyc_GI0G_1218_MONOMER or MetaCyc_GI0G_2323_MONOMER. KEGG R05599.
- H2O + NADP(+) + 4-hydroxybenzaldehyde ⇌ 2 H(+) + 4-hydroxybenzoate + NADPH in the intracellular. 4-Hydroxybenzaldehyde:NADP+ oxidoreductase (EC 1.2.1.-, 1.2.1.64, 1.2.1.7), no gene assigned. KEGG R01294.